A KEGG organism pathway
Organism: Deinococcus sonorensis (Prokaryotes > Bacteria > Deinococcota > Deinococcus)
The steps and any description are KEGG's general ones. This genome's genes are matched to them by orthology.
Only part of this genome's gene assignments is listed here.

Reaction sequence 1 (genes listed for only part of it):
1. Pyruvate => (S)-2-Acetolactate. (S)-2-Acetolactate + CO2 <=> 2 Pyruvate (R00226, EC 2.2.1.6). Catalysed by acetolactate synthase I/II/III large subunit: ilvB (ABOD76_03655), ilvB (ABOD76_19940); acetolactate synthase I/III small subunit: ilvN (ABOD76_19945).
2. (S)-2-Acetolactate <=> 3-Hydroxy-3-methyl-2-oxobutanoic acid (R05071, EC 1.1.1.86). Catalysed by ketol-acid reductoisomerase: ilvC (ABOD76_19950).
3. 3-Hydroxy-3-methyl-2-oxobutanoic acid => (R)-2,3-Dihydroxy-3-methylbutanoate. (R)-2,3-Dihydroxy-3-methylbutanoate + NADP+ <=> 3-Hydroxy-3-methyl-2-oxobutanoic acid + NADPH + H+ (R04440, EC 1.1.1.86). Catalysed by ketol-acid reductoisomerase: ilvC.
Alternative to steps 2-3: (S)-2-Acetolactate => (R)-2,3-Dihydroxy-3-methylbutanoate. (R)-2,3-Dihydroxy-3-methylbutanoate + NADP+ <=> (S)-2-Acetolactate + NADPH + H+ (R04439, EC 1.1.1.86). Catalysed by ketol-acid reductoisomerase: ilvC.
4. (R)-2,3-Dihydroxy-3-methylbutanoate => 3-Methyl-2-oxobutanoic acid. (R)-2,3-Dihydroxy-3-methylbutanoate <=> 3-Methyl-2-oxobutanoic acid + H2O (R04441, EC 4.2.1.9). Catalysed by dihydroxy-acid dehydratase: ilvD (ABOD76_11970), ilvD (ABOD76_13580).
5. 3-Methyl-2-oxobutanoic acid <=> L-Valine. Reaction R01214.
6. New starting compound: 2-Oxobutanoate => (S)-2-Aceto-2-hydroxybutanoate. Pyruvate + 2-Oxobutanoate <=> (S)-2-Aceto-2-hydroxybutanoate + CO2 (R08648, EC 2.2.1.6). Catalysed by acetolactate synthase I/II/III large subunit: ilvB; acetolactate synthase I/III small subunit: ilvN.
7. (S)-2-Aceto-2-hydroxybutanoate <=> (R)-3-Hydroxy-3-methyl-2-oxopentanoate (R05069, EC 1.1.1.86). Catalysed by ketol-acid reductoisomerase: ilvC.
8. (R)-3-Hydroxy-3-methyl-2-oxopentanoate => (R)-2,3-Dihydroxy-3-methylpentanoate. (R)-2,3-Dihydroxy-3-methylpentanoate + NADP+ <=> (R)-3-Hydroxy-3-methyl-2-oxopentanoate + NADPH + H+ (R05068, EC 1.1.1.86). Catalysed by ketol-acid reductoisomerase: ilvC.
9. (R)-2,3-Dihydroxy-3-methylpentanoate => (S)-3-Methyl-2-oxopentanoic acid. (R)-2,3-Dihydroxy-3-methylpentanoate <=> (S)-3-Methyl-2-oxopentanoic acid + H2O (R05070, EC 4.2.1.9). Catalysed by dihydroxy-acid dehydratase: ilvD.
10. (S)-3-Methyl-2-oxopentanoic acid <=> L-Isoleucine. Reaction R02199.

Reaction sequence 2 (genes listed for only part of it):
1. Oxaloacetate + Acetyl-CoA => Citrate. Citrate + CoA <=> Acetyl-CoA + H2O + Oxaloacetate (R00351, EC 2.3.3.1, 2.3.3.3). Catalysed by citrate synthase: ABOD76_16495; citrate (Re)-synthase: ABOD76_16490.
2. Citrate => Isocitrate. Citrate <=> cis-Aconitate + H2O (R01325, EC 4.2.1.3). Catalysed by aconitate hydratase A / 2-methylisocitrate dehydratase: acnA (ABOD76_19130). Then: Isocitrate <=> cis-Aconitate + H2O (R01900, EC 4.2.1.3). Catalysed by aconitate hydratase A / 2-methylisocitrate dehydratase: acnA. Alternatively: Citrate <=> Isocitrate (R01324, EC 4.2.1.3). Catalysed by aconitate hydratase A / 2-methylisocitrate dehydratase: acnA.
3. Isocitrate => 2-Oxoglutarate. Reaction R01899 then R00268 or R00267 or R00709.

Reaction sequence 3 (genes listed for only part of it):
1. L-Glutamate => N-Acetyl-L-glutamate. Acetyl-CoA + L-Glutamate <=> CoA + N-Acetyl-L-glutamate (R00259, EC 2.3.1.1). Catalysed by glutamate N-acetyltransferase / amino-acid N-acetyltransferase: argJ (ABOD76_17080).
2. N-Acetyl-L-glutamate => N-Acetyl-L-glutamate 5-phosphate. ATP + N-Acetyl-L-glutamate <=> ADP + N-Acetyl-L-glutamate 5-phosphate (R02649, EC 2.7.2.8). Catalysed by acetylglutamate kinase: argB (ABOD76_08455).
3. N-Acetyl-L-glutamate 5-phosphate => N-Acetyl-L-glutamate 5-semialdehyde. N-Acetyl-L-glutamate 5-semialdehyde + Orthophosphate + NADP+ <=> N-Acetyl-L-glutamate 5-phosphate + NADPH + H+ (R03443, EC 1.2.1.38). Catalysed by N-acetyl-gamma-glutamyl-phosphate reductase: argC (ABOD76_17085).
4. N-Acetyl-L-glutamate 5-semialdehyde => N-Acetylornithine. Reaction R02283.
5. N-Acetylornithine => L-Ornithine. N-Acetylornithine + L-Glutamate <=> L-Ornithine + N-Acetyl-L-glutamate (R02282, EC 2.3.1.35). Catalysed by glutamate N-acetyltransferase / amino-acid N-acetyltransferase: argJ.

Further reactions:
L-2-Aminoadipate => LysW-gamma-L-alpha-aminoadipate. L-2-Aminoadipate + alpha-Aminoadipate carrier protein LysW + ATP <=> LysW-gamma-L-alpha-aminoadipate + ADP + Orthophosphate (R09775, EC 6.3.2.43). Catalysed by [lysine-biosynthesis-protein LysW]---L-2-aminoadipate ligase: lysX (ABOD76_16805).
LysW-gamma-L-alpha-aminoadipyl 6-phosphate => LysW-gamma-L-alpha-aminoadipate 6-semialdehyde. LysW-gamma-L-alpha-aminoadipyl 6-phosphate + NADPH + H+ <=> LysW-gamma-L-alpha-aminoadipate 6-semialdehyde + NADP+ + Orthophosphate (R09777, EC 1.2.1.103). Catalysed by [amino group carrier protein]-6-phospho-L-2-aminoadipate/5-phospho-L-glutamate reductase: argC (ABOD76_16800).
LysW-L-glutamyl 5-phosphate => LysW-L-glutamate 5-semialdehyde. LysW-L-glutamyl 5-phosphate + NADPH + H+ <=> LysW-L-glutamate 5-semialdehyde + NADP+ + Orthophosphate (R10931, EC 1.2.1.106). Catalysed by [amino group carrier protein]-6-phospho-L-2-aminoadipate/5-phospho-L-glutamate reductase: argC.
(R)-2-Methylmalate => 2-Methylmaleate. (R)-2-Methylmalate <=> 2-Methylmaleate + H2O (R03896, EC 4.2.1.35). Catalysed by 3-isopropylmalate/(R)-2-methylmalate dehydratase small subunit: ABOD76_19905.
2-Methylmaleate => D-erythro-3-Methylmalate. 2-Methylmaleate + H2O <=> D-erythro-3-Methylmalate (R03898, EC 4.2.1.35). Catalysed by 3-isopropylmalate/(R)-2-methylmalate dehydratase small subunit: ABOD76_19905.
D-erythro-3-Methylmalate => 2-Oxobutanoate. 2-Oxobutanoate + CO2 + NADH + H+ <=> D-erythro-3-Methylmalate + NAD+ (R00994, EC 1.1.1.85). Catalysed by 3-isopropylmalate dehydrogenase: leuB (ABOD76_19910).
alpha-Isopropylmalate => 2-Isopropylmaleate. alpha-Isopropylmalate <=> 2-Isopropylmaleate + H2O (R03968, EC 4.2.1.33). Catalysed by 3-isopropylmalate/(R)-2-methylmalate dehydratase small subunit: ABOD76_19905.
2-Isopropylmaleate => (2R,3S)-3-Isopropylmalate. (2R,3S)-3-Isopropylmalate <=> 2-Isopropylmaleate + H2O (R04001, EC 4.2.1.33). Catalysed by 3-isopropylmalate/(R)-2-methylmalate dehydratase small subunit: ABOD76_19905.
(2R,3S)-3-Isopropylmalate => (2S)-2-Isopropyl-3-oxosuccinate. (2R,3S)-3-Isopropylmalate + NAD+ <=> (2S)-2-Isopropyl-3-oxosuccinate + NADH + H+ (R04426, EC 1.1.1.85). Catalysed by 3-isopropylmalate dehydrogenase: leuB.
4-Phospho-L-aspartate => L-Aspartate 4-semialdehyde. L-Aspartate 4-semialdehyde + Orthophosphate + NADP+ <=> 4-Phospho-L-aspartate + NADPH + H+ (R02291, EC 1.2.1.11). Catalysed by aspartate-semialdehyde dehydrogenase: ABOD76_16935.
2-Oxoglutarate => Succinyl-CoA. 2-Oxoglutarate + CoA + NAD+ <=> Succinyl-CoA + CO2 + NADH + H+ (R08549, EC 1.2.1.105). Catalysed by dihydrolipoyl dehydrogenase: lpdA (ABOD76_09950), lpdA (ABOD76_11245); 2-oxoglutarate dehydrogenase E2 component (dihydrolipoamide succinyltransferase): odhB (ABOD76_11440).
2-Oxoadipate => Glutaryl-CoA. 2-Oxoadipate + CoA + NAD+ <=> Glutaryl-CoA + CO2 + NADH + H+ (R01933, EC 1.2.1.-). Catalysed by dihydrolipoyl dehydrogenase: lpdA; 2-oxoglutarate dehydrogenase E2 component (dihydrolipoamide succinyltransferase): odhB.
Pyruvate => Acetyl-CoA. Pyruvate + CoA + NAD+ <=> Acetyl-CoA + CO2 + NADH + H+ (R00209, EC 1.2.1.104). Catalysed by pyruvate dehydrogenase E1 component: aceE (ABOD76_12465); dihydrolipoyl dehydrogenase: lpdA; pyruvate dehydrogenase E2 component (dihydrolipoyllysine-residue acetyltransferase): aceF (ABOD76_12470).
3-Methyl-2-oxobutanoic acid => 2-Methylpropanoyl-CoA. 3-Methyl-2-oxobutanoic acid + CoA + NAD+ <=> 2-Methylpropanoyl-CoA + CO2 + NADH + H+ (R01210, EC 1.2.1.25). Catalysed by dihydrolipoyl dehydrogenase: lpdA; 2-oxoisovalerate dehydrogenase E2 component (dihydrolipoyl transacylase): ABOD76_08245, ABOD76_09945.
(S)-3-Methyl-2-oxopentanoic acid => (S)-2-Methylbutanoyl-CoA. (S)-3-Methyl-2-oxopentanoic acid + CoA + NAD+ <=> (S)-2-Methylbutanoyl-CoA + CO2 + NADH + H+ (R03171, EC 1.2.1.25). Catalysed by dihydrolipoyl dehydrogenase: lpdA; 2-oxoisovalerate dehydrogenase E2 component (dihydrolipoyl transacylase): ABOD76_08245, ABOD76_09945.
alpha-Isopropylmalate => (2R,3S)-3-Isopropylmalate. (2R,3S)-3-Isopropylmalate <=> alpha-Isopropylmalate (R10170, EC 4.2.1.33). Catalysed by 3-isopropylmalate/(R)-2-methylmalate dehydratase small subunit: ABOD76_19905.
(2R,3S)-3-Isopropylmalate => 4-Methyl-2-oxopentanoate. (2R,3S)-3-Isopropylmalate + NAD+ <=> 4-Methyl-2-oxopentanoate + CO2 + NADH + H+ (R10052, EC 1.1.1.85). Catalysed by 3-isopropylmalate dehydrogenase: leuB.
4-Methyl-2-oxopentanoate => 3-Methylbutanoyl-CoA. 4-Methyl-2-oxopentanoate + CoA + NAD+ <=> 3-Methylbutanoyl-CoA + CO2 + NADH + H+ (R01651, EC 1.2.1.25). Catalysed by dihydrolipoyl dehydrogenase: lpdA; 2-oxoisovalerate dehydrogenase E2 component (dihydrolipoyl transacylase): ABOD76_08245, ABOD76_09945.

This pathway is 2-Oxocarboxylic acid metabolism - Deinococcus sonorensis.
KEGG pathway dsc01210
Class: Pathway map

Modules complete in this genome:
Valine/isoleucine biosynthesis, pyruvate => valine / 2-oxobutanoate => isoleucine (M00019)
Lysine biosynthesis, mediated by LysW, 2-aminoadipate => lysine (M00031)
Citrate cycle, first carbon oxidation, oxaloacetate => 2-oxoglutarate (M00010)
Citrate cycle, second carbon oxidation, 2-oxoglutarate => oxaloacetate (M00011)
Pyruvate oxidation, pyruvate => acetyl-CoA (M00307)
